C_difficile_630 (cumbof/muODE): formaldehyde assimilation II (assimilatory RuMP Cycle)
Organism: an organism or community that the file does not name
23 reactions and 8 genes.

1. D-Ribulose-5-phosphate 3-epimerase (rxn01116_c0), EC 5.1.3.1
   D-Ribulose5-phosphate ⇌ D-Xylulose5-phosphate  (cytosol)
   Genes: NC_009089_1_2669
   KEGG R01529; MetaNetX MNXR104083

2. ATP:Sedoheptulose 7-phosphate 1-phosphotransferase (rxn01343_c0), EC 2.7.1.11
   ATP + Sedoheptulose7-phosphate → H+ + ADP + Sedoheptulose 1,7-bisphosphate  (cytosol)
   Genes: NC_009089_1_3521
   KEGG R01843; MetaNetX MNXR102510

3. Sedoheptulose 1,7-bisphosphate D-glyceraldehyde-3-phosphate-lyase (rxn01334_c0), EC 4.1.2.13
   Sedoheptulose 1,7-bisphosphate ⇌ Glycerone-phosphate + D-Erythrose4-phosphate  (cytosol)
   Genes: NC_009089_1_3185 or NC_009089_1_3247 or NC_009089_1_3576 or NC_009089_1_416
   KEGG R01829; MetaNetX MNXR99461

4. D-fructose-1,6-bisphosphate D-glyceraldehyde-3-phosphate-lyase (glycerone-phosphate-forming) (rxn00786_c0), EC 4.1.2.13
   D-fructose-1,6-bisphosphate ⇌ Glycerone-phosphate + Glyceraldehyde3-phosphate  (cytosol)
   Genes: NC_009089_1_3185 or NC_009089_1_3247 or NC_009089_1_3576 or NC_009089_1_416
   KEGG R01068; MetaNetX MNXR99459

5. D-Fructose 1-phosphate D-glyceraldehyde-3-phosphate-lyase (rxn01870_c0), EC 4.1.2.13
   D-fructose-1-phosphate ⇌ Glycerone-phosphate + D-Glyceraldehyde  (cytosol)
   Genes: NC_009089_1_3185 or NC_009089_1_3247 or NC_009089_1_3576 or NC_009089_1_416
   KEGG R02568; MetaNetX MNXR99460

6. beta-D-fructose-1,6-bisphosphate D-glyceraldehyde-3-phosphate-lyase (glycerone-phosphate-forming) (rxn15116_c0), EC 4.1.2.13
   1,6-di-O-phosphonato-beta-D-fructofuranose ⇌ Glycerone-phosphate + Glyceraldehyde3-phosphate  (cytosol)
   Genes: NC_009089_1_3185 or NC_009089_1_3247 or NC_009089_1_3576 or NC_009089_1_416

7. sedoheptulose-7-phosphate:D-glyceraldehyde-3-phosphate glyceronetransferase (rxn01333_c0), EC 2.2.1.2
   Glyceraldehyde3-phosphate + Sedoheptulose7-phosphate ⇌ D-fructose-6-phosphate + D-Erythrose4-phosphate  (cytosol)
   Genes: NC_009089_1_2189 or NC_009089_1_2417
   KEGG R08575; MetaNetX MNXR112107

8. ATP:D-fructose-6-phosphate 1-phosphotransferase (rxn00545_c0), EC 2.7.1.11
   ATP + D-fructose-6-phosphate → H+ + ADP + D-fructose-1,6-bisphosphate  (cytosol)
   Genes: NC_009089_1_3521
   KEGG R00756; MetaNetX MNXR106666

9. CTP:D-fructose-6-phosphate 1-phosphotransferase (rxn00554_c0), EC 2.7.1.11
   CTP + D-fructose-6-phosphate → H+ + CDP + D-fructose-1,6-bisphosphate  (cytosol)
   Genes: NC_009089_1_3521
   KEGG R00767; MetaNetX MNXR106674

10. UTP:D-fructose-6-phosphate 1-phosphotransferase (rxn00556_c0), EC 2.7.1.11
   UTP + D-fructose-6-phosphate → H+ + UDP + D-fructose-1,6-bisphosphate  (cytosol)
   Genes: NC_009089_1_3521
   KEGG R00769; MetaNetX MNXR106676

11. ITP:D-fructose-6-phosphate 1-phosphotransferase (rxn00557_c0), EC 2.7.1.11
   ITP + D-fructose-6-phosphate → H+ + IDP + D-fructose-1,6-bisphosphate  (cytosol)
   Genes: NC_009089_1_3521
   KEGG R00770; MetaNetX MNXR106677

12. CTP:Sedoheptulose 7-phosphate 1-phosphotransferase (rxn01346_c0), EC 2.7.1.11
   CTP + Sedoheptulose7-phosphate → H+ + CDP + Sedoheptulose 1,7-bisphosphate  (cytosol)
   Genes: NC_009089_1_3521

13. UTP:Sedoheptulose 7-phosphate 1-phosphotransferase (rxn01347_c0), EC 2.7.1.11
   UTP + Sedoheptulose7-phosphate → H+ + UDP + Sedoheptulose 1,7-bisphosphate  (cytosol)
   Genes: NC_009089_1_3521

14. ITP:Sedoheptulose 7-phosphate 1-phosphotransferase (rxn01348_c0), EC 2.7.1.11
   ITP + Sedoheptulose7-phosphate → H+ + IDP + Sedoheptulose 1,7-bisphosphate  (cytosol)
   Genes: NC_009089_1_3521

15. ATP:D-tagatose-6-phosphate 1-phosphotransferase (rxn02314_c0), EC 2.7.1.11
   ATP + D-Tagatose 6-phosphate → H+ + ADP + D-Tagatose 1,6-biphosphate  (cytosol)
   Genes: NC_009089_1_3521
   KEGG R03236; MetaNetX MNXR102509

16. CTP:D-Tagatose 6-phosphate 1-phosphotransferase (rxn02315_c0), EC 2.7.1.11
   CTP + D-Tagatose 6-phosphate → H+ + CDP + D-Tagatose 1,6-biphosphate  (cytosol)
   Genes: NC_009089_1_3521
   KEGG R03237; MetaNetX MNXR108039

17. UTP:D-Tagatose 6-phosphate 1-phosphotransferase (rxn02316_c0), EC 2.7.1.11
   UTP + D-Tagatose 6-phosphate → H+ + UDP + D-Tagatose 1,6-biphosphate  (cytosol)
   Genes: NC_009089_1_3521
   KEGG R03238; MetaNetX MNXR108040

18. ITP:D-Tagatose 6-phosphate 1-phosphotransferase (rxn02317_c0), EC 2.7.1.11
   ITP + D-Tagatose 6-phosphate → H+ + IDP + D-Tagatose 1,6-biphosphate  (cytosol)
   Genes: NC_009089_1_3521
   KEGG R03239; MetaNetX MNXR108041

19. CTP:D-fructose-6-phosphate 1-phosphotransferase (rxn15063_c0), EC 2.7.1.11
   CTP + 6-O-phosphonato-beta-D-fructofuranose → H+ + CDP + 1,6-di-O-phosphonato-beta-D-fructofuranose  (cytosol)
   Genes: NC_009089_1_3521

20. UTP:D-fructose-6-phosphate 1-phosphotransferase (rxn15065_c0), EC 2.7.1.11
   UTP + 6-O-phosphonato-beta-D-fructofuranose → H+ + UDP + 1,6-di-O-phosphonato-beta-D-fructofuranose  (cytosol)
   Genes: NC_009089_1_3521

21. ITP:D-fructose-6-phosphate 1-phosphotransferase (rxn15066_c0), EC 2.7.1.11
   ITP + 6-O-phosphonato-beta-D-fructofuranose → H+ + IDP + 1,6-di-O-phosphonato-beta-D-fructofuranose  (cytosol)
   Genes: NC_009089_1_3521

22. ATP:D-fructose-6-phosphate 1-phosphotransferase (rxn15493_c0), EC 2.7.1.11
   ATP + 6-O-phosphonato-beta-D-fructofuranose → H+ + ADP + 1,6-di-O-phosphonato-beta-D-fructofuranose  (cytosol)
   Genes: NC_009089_1_3521

23. Ribulose Phosphate 3 Epimerase (rxn33862_c0), EC 5.1.3.1
   L-ribulose-5-phosphate ⇌ L-Xylulose 5-phosphate  (cytosol)
   Genes: NC_009089_1_2669

Genes: NC_009089_1_3521, NC_009089_1_3185, NC_009089_1_3247, NC_009089_1_3576, NC_009089_1_416, NC_009089_1_2669, NC_009089_1_2189, NC_009089_1_2417